Fructose and mannose metabolism in Ochrobactrum anthropi (strain ATCC 49188 / DSM 6882 / NCTC 12168)
Subsystem of Path2Models BMID000000140709, a genome-scale metabolic model of Ochrobactrum anthropi (strain ATCC 49188 / DSM 6882 / NCTC 12168). It holds 19 reactions and 27 genes.
The model assigns no subsystems; reactions are grouped by the KEGG pathway of their KEGG reaction, so a group may be only a fragment of its pathway. Arrows are two-way because the pipeline did not curate directions.

1. D-fructose-1,6-bisphosphate D-glyceraldehyde-3-phosphate-lyase (glycerone-phosphate-forming) (MNXR2184_i), EC 4.1.2.13
   D-fructofuranose 1,6-bisphosphate(4-) <-> D-glyceraldehyde 3-phosphate + glycerone phosphate  (intracellular)
   Genes: Oant_1185 or Oant_2904 or MetaCyc_GJIT_2956_MONOMER or MetaCyc_GJIT_1201_MONOMER
   KEGG R01068, R01070

2. D-glyceraldehyde-3-phosphate aldose-ketose-isomerase (MNXR5115_i), EC 5.3.1.1
   glycerone phosphate <-> D-glyceraldehyde 3-phosphate  (intracellular)
   Genes: Oant_2051 or Oant_2906 or MetaCyc_GJIT_2958_MONOMER or MetaCyc_GJIT_2087_MONOMER
   KEGG R01015

3. D-Fructose 1-phosphate D-glyceraldehyde-3-phosphate-lyase (MNXR2185_i), EC 4.1.2.13
   D-glyceraldehyde + glycerone phosphate <-> D-fructofuranose 1-phosphate(2-)  (intracellular)
   Genes: Oant_1185 or Oant_2904 or MetaCyc_GJIT_2956_MONOMER or MetaCyc_GJIT_1201_MONOMER
   KEGG R02568

4. D-Fructose-1,6-bisphosphate 1-phosphohydrolase (MNXR39683_i), EC 3.1.3.11
   H2O + D-fructofuranose 1,6-bisphosphate(4-) <-> beta-D-fructofuranose 6-phosphate(2-) + phosphate  (intracellular)
   Genes: Oant_1919 or Oant_2903 or MetaCyc_GJIT_2955_MONOMER or MetaCyc_GJIT_1952_MONOMER
   KEGG R00762, R04780

5. ATP:D-fructose 6-phosphotransferase (MNXR35952_i), EC 2.7.1.1, 2.7.1.4
   H(+) + ADP + beta-D-fructofuranose 6-phosphate(2-) <-> beta-D-fructofuranose + ATP  (intracellular)
   Genes: Oant_0129
   KEGG R00760, R00867

6. alpha-D-Glucose aldose-ketose-isomerase (MNXR59201_i), EC 5.3.1.5
   alpha-D-glucose <-> beta-D-fructofuranose  (intracellular)
   Genes: Oant_3411
   KEGG R00878

7. D-Mannitol:NAD+ 2-oxidoreductase (MNXR56588_i), EC 1.1.1.11, 1.1.1.67
   H(+) + NADH(2-) + beta-D-fructofuranose <-> D-mannitol + NAD(+)  (intracellular)
   Genes: Oant_3848
   KEGG R00868

8. D-Fructose 2-phosphate phosphatase (MNXR59198_i), EC 3.1.3.-
   H2O + beta-D-fructofuranose 2-phosphate(2-) <-> beta-D-fructofuranose + phosphate  (intracellular)
   Genes: Oant_2365
   KEGG R00872

9. ATP:D-fructose-6-phosphate 1-phosphotransferase (MNXR39694_i), EC 2.7.1.11
   H(+) + D-fructofuranose 1,6-bisphosphate(4-) + ADP <-> ATP + beta-D-fructofuranose 6-phosphate(2-)  (intracellular)
   Genes: Oant_1919 or Oant_2903
   KEGG R00756, R04779

10. diphosphate:D-fructose-6-phosphate 1-phosphotransferase (MNXR39690_i), EC 2.7.1.90
   H(+) + D-fructofuranose 1,6-bisphosphate(4-) + phosphate <-> diphosphate(3-) + beta-D-fructofuranose 6-phosphate(2-)  (intracellular)
   Genes: Oant_1919 or Oant_2903
   KEGG R00764, R02073

11. GTP:alpha-D-mannose-1-phosphate guanylyltransferase (MNXR3412_i), EC 2.7.7.13
   H(+) + GTP + alpha-D-mannose 1-phosphate(2-) <-> diphosphate(3-) + GDP-alpha-D-mannose  (intracellular)
   Genes: Oant_2715
   KEGG R00885

12. GDP-mannose 4,6-hydro-lyase (GDP-4-dehydro-6-deoxy-D-mannose-forming) (MNXR2783_i), EC 4.2.1.47
   H2O + GDP-4-dehydro-6-deoxy-alpha-D-mannose(2-) <-> GDP-alpha-D-mannose  (intracellular)
   Genes: Oant_3372 or MetaCyc_GJIT_3432_MONOMER
   KEGG R00888

13. GDP:D-mannose-1-phosphate guanylyltransferase (MNXR55693_i), EC 2.7.7.22
   H(+) + GDP-alpha-D-mannose + phosphate <-> H(+) + GDP(2-) + alpha-D-mannose 1-phosphate(2-)  (intracellular)
   Genes: Oant_2715 or MetaCyc_GJIT_2765_MONOMER
   KEGG R00883

14. D-mannose 6-phosphate 1,6-phosphomutase (MNXR4351_i), EC 5.4.2.8
   alpha-D-mannose 1-phosphate(2-) <-> D-mannopyranose 6-phosphate(2-)  (intracellular)
   Genes: Oant_2716 or MetaCyc_GJIT_2766_MONOMER
   KEGG R01818

15. Protein-N(pai)-phosphohistidine:sugar N(pai)-phosphotransferase (MNXR15097_i), EC 2.7.1.69
   2 H(+) + D-mannopyranose 6-phosphate(2-) + Protein histidine <-> D-mannopyranose + Protein N(pi)-phospho-L-histidine  (intracellular)
   Genes: Oant_0825
   KEGG R02630

16. Protein-N(pai)-phosphohistidine:sugar N(pai)-phosphotransferase (MNXR16296_i), EC 2.7.1.69
   2 H(+) + D-glucitol 6-phosphate + Protein histidine <-> D-glucitol + Protein N(pi)-phospho-L-histidine  (intracellular)
   Genes: Oant_4109 or Oant_4110 or Oant_4111
   KEGG R05820

17. ATP:D-mannose 6-phosphotransferase (MNXR2949_i), EC 2.7.1.1, 2.7.1.7
   H(+) + D-mannopyranose 6-phosphate(2-) + ADP <-> D-mannopyranose + ATP  (intracellular)
   Genes: Oant_0825
   KEGG R01326

18. GDP-L-fucose:NADP+ 4-oxidoreductase (3,5-epimerizing) (MNXR2597_i), EC 1.1.1.271
   H(+) + GDP-4-dehydro-6-deoxy-alpha-D-mannose(2-) + NADPH <-> GDP-beta-L-fucose(2-) + NADP(+)  (intracellular)
   Genes: Oant_3371
   KEGG R05692

19. R02438 (MNXR15054_i)
   L-rhamnofuranose <-> L-rhamnopyranose  (intracellular)
   KEGG R02438

Genes: Oant_1185, Oant_2904, MetaCyc_GJIT_2956_MONOMER, MetaCyc_GJIT_1201_MONOMER, Oant_2051, Oant_2906, MetaCyc_GJIT_2958_MONOMER, MetaCyc_GJIT_2087_MONOMER, Oant_1919, Oant_2903, MetaCyc_GJIT_2955_MONOMER, MetaCyc_GJIT_1952_MONOMER, Oant_3411, Oant_3848, Oant_2365, Oant_0825, Oant_0129, Oant_2716, MetaCyc_GJIT_2766_MONOMER, Oant_3371, Oant_3372, MetaCyc_GJIT_3432_MONOMER, Oant_2715, Oant_4109, Oant_4110, Oant_4111, MetaCyc_GJIT_2765_MONOMER